Cyanoamino acid metabolism in Bartonella clarridgeiae (strain CIP 104772 / 73)
Subsystem of Path2Models BMID000000141589, a genome-scale metabolic model of Bartonella clarridgeiae (strain CIP 104772 / 73). It holds 3 reactions and 5 genes.
The model assigns no subsystems; reactions are grouped by the KEGG pathway of their KEGG reaction, so a group may be only a fragment of its pathway. Arrows are two-way because the pipeline did not curate directions.

1. 5,10-Methylenetetrahydrofolate:glycine hydroxymethyltransferase, EC 2.1.2.1
   (6R)-5,10-methylenetetrahydrofolate + H2O + glycine ⇌ L-serine + (6S)-5,6,7,8-tetrahydrofolate  (intracellular)
   Genes: BARCL_0828 or BARCL_0505 or MetaCyc_GC2L_861_MONOMER
   KEGG R00945

2. L-Asparagine amidohydrolase, EC 3.5.1.1, 3.5.1.38, 3.5.5.4
   NH4(+) + L-aspartate(1-) ⇌ L-asparagine zwitterion + H2O  (intracellular)
   Genes: BARCL_0149 or MetaCyc_GC2L_151_MONOMER
   KEGG R00485

3. L-aspartate:ammonia ligase (AMP-forming), EC 6.3.1.1, 6.3.5.4
   H(+) + diphosphate(3-) + AMP + L-asparagine zwitterion ⇌ NH4(+) + ATP + L-aspartate(1-)  (intracellular)
   Genes: BARCL_0149
   KEGG R00483